Cardiolipin Biosynthesis CL(i-12:0/i-14:0/i-19:0/a-25:0)[rac] (SMP0502431)

Organism: Mus musculus
Category: Metabolite Pathway / Metabolic

Reactions among these elements
1. Dihydroxyacetone phosphate + NADH => Glycerol 3-phosphate + NAD; catalysed by Glycerol-3-phosphate dehydrogenase [NAD(+)], cytoplasmic (Gpd1)
2. Isododecanoyl-CoA + Glycerol 3-phosphate => Coenzyme A + LysoPA(i-12:0/0:0); catalysed by Glycerol-3-phosphate acyltransferase
3. LysoPA(i-12:0/0:0) + Isotetradecanoyl-CoA => PA(i-12:0/i-14:0) + Coenzyme A; catalysed by 1-Acyl-sn-glycerol-3-phosphate acyltransferase epsilon
4. Cytidine triphosphate + PA(i-12:0/i-14:0) => Pyrophosphate + CDP-DG(i-12:0/i-14:0); catalysed by Phosphatidate cytidylyltransferase 2
5. CDP-DG(i-12:0/i-14:0) + Glycerol 3-phosphate => PGP(i-12:0/i-14:0) + Cytidine monophosphate; catalysed by CDP-diacylglycerol--glycerol-3-phosphate 3-phosphatidyltransferase, mitochondrial

Proteins
Glycerol-3-phosphate dehydrogenase [NAD(+)], cytoplasmic (Gpd1, P13707); Glycerol-3-phosphate dehydrogenase [NAD(+)], cytoplasmic (Gpd1, Q5DTS5); 1-Acyl-sn-glycerol-3-phosphate acyltransferase epsilon (Agpat5, Q9D1E8); 1-acyl-sn-glycerol-3-phosphate acyltransferase epsilon (Agpat5, Q8CGN6); Phosphatidate cytidylyltransferase 2 (Cds2, Q99L43); Phosphatidate cytidylyltransferase 2 (Cds2, Q6NSU1); CDP-diacylglycerol--glycerol-3-phosphate 3-phosphatidyltransferase, mitochondrial (Pgs1, Q8BHF7); CDP-diacylglycerol--glycerol-3-phosphate 3-phosphatidyltransferase, mitochondrial (Pgs1, Q8R4R7); Phosphatidylglycerophosphatase and protein-tyrosine phosphatase 1 (Ptpmt1, Q66GT5); Phosphatidylglycerophosphatase and protein-tyrosine phosphatase 1 (Ptpmt1, Q9D622); Glycerol-3-phosphate acyltransferase; Cardiolipin synthase

Genes in the diagram
Gpam, Crls1

Metabolites
CDP-DG(i-12:0/i-14:0); CDP-DG(i-19:0/a-25:0); Coenzyme A; Cytidine monophosphate; Cytidine triphosphate; Dihydroxyacetone phosphate; Glycerol 3-phosphate; Hydrogen Ion; Isododecanoyl-CoA; Isotetradecanoyl-CoA; LysoPA(i-12:0/0:0); NAD; NADH; PA(i-12:0/i-14:0); PG(16:0/16:0); PGP(i-12:0/i-14:0); Phosphate; Pyrophosphate; Water

Summary
Cardiolipin (CL) is an important component of the inner mitochondrial membrane where it constitutes about 20% of the total lipid composition. It is essential for the optimal function of numerous enzymes that are involved in mitochondrial energy metabolism (Wikipedia). Cardiolipin biosynthesis occurs mainly in the mitochondria, but there also exists an alternative synthesis route for CDP-diacylglycerol that takes place in the endoplasmic reticulum. This second route may supplement this pathway. All membrane-localized enzymes are coloured dark green in the image. First, dihydroxyacetone phosphate (or glycerone phosphate) from glycolysis is used by the cytosolic enzyme glycerol-3-phosphate dehydrogenase [NAD(+)] to synthesize sn-glycerol 3-phosphate. Second, the mitochondrial outer membrane enzyme glycerol-3-phosphate acyltransferase esterifies an acyl-group to the sn-1 position of sn-glycerol 3-phosphate to form 1-acyl-sn-glycerol 3-phosphate (lysophosphatidic acid or LPA). Third, the enzyme 1-acyl-sn-glycerol-3-phosphate acyltransferase converts LPA into phosphatidic acid (PA or 1,2-diacyl-sn-glycerol 3-phosphate) by esterifying an acyl-group to the sn-2 position of the glycerol backbone. PA is then transferred to the inner mitochondrial membrane to continue cardiolipin synthesis. Fourth, magnesium-dependent phosphatidate cytidylyltransferase catalyzes the conversion of PA into CDP-diacylglycerol. Fifth, CDP-diacylglycerol--glycerol-3-phosphate 3-phosphatidyltransferase synthesizes phosphatidylglycerophosphate (PGP). Sixth, phosphatidylglycerophosphatase and protein-tyrosine phosphatase dephosphorylates PGP to form phosphatidylglycerol (PG). Last, cardiolipin synthase catalyzes the synthesis of cardiolipin by transferring a phosphatidyl group from a second CDP-diacylglycerol to PG. It requires a divalent metal cation cofactor.

References
PMID 3027100, PMID 3755721, PMID 3015943, PMID 1721057, PMID 16682971, PMID 16141072